# Histidine metabolism - Paenibacillus sp. RUD330
KEGG pathway prud00340
Organism: Paenibacillus sp. RUD330 (Prokaryotes > Bacteria > Bacilli > Paenibacillus)
The steps and any description are KEGG's general ones. This genome's genes are matched to them by orthology.
Only part of this genome's gene assignments is listed here.
Class: Metabolism > Amino acid metabolism

## Reactions
* N-(5'-Phospho-D-1'-ribulosylformimino)-5-amino-1-(5''-phospho-D-ribosyl)-4-imidazolecarboxamide => D-erythro-1-(Imidazol-4-yl)glycerol 3-phosphate. N-(5'-Phospho-D-1'-ribulosylformimino)-5-amino-1-(5''-phospho-D-ribosyl)-4-imidazolecarboxamide + L-Glutamine <=> D-erythro-1-(Imidazol-4-yl)glycerol 3-phosphate + 1-(5'-Phosphoribosyl)-5-amino-4-imidazolecarboxamide + L-Glutamate (R04558, EC 4.3.2.10). Catalysed by imidazole glycerol-phosphate synthase subunit HisF: hisF (CIC07_18280); imidazole glycerol-phosphate synthase subunit HisH: hisH (CIC07_18270).
* L-Histidinol phosphate => L-Histidinol. L-Histidinol phosphate + H2O <=> L-Histidinol + Orthophosphate (R03013, EC 3.1.3.15). Catalysed by histidinol-phosphatase (PHP family): CIC07_11020, hisJ (CIC07_18290).
* L-Histidinol => L-Histidinal. L-Histidinol + NAD+ <=> L-Histidinal + NADH + H+ (R03012, EC 1.1.1.23). Catalysed by histidinol dehydrogenase: hisD (CIC07_18260).
* L-Histidinal => L-Histidine. L-Histidinal + H2O + NAD+ <=> L-Histidine + NADH + H+ (R01163, EC 1.1.1.23). Catalysed by histidinol dehydrogenase: hisD.

## Modules complete in this genome
* Histidine biosynthesis, PRPP => histidine (M00026)
